Aminobenzoate degradation - Myroides sp. JBRI-B21084
KEGG pathway mcla00627
Organism: Myroides sp. JBRI-B21084 (Prokaryotes > Bacteria > Bacteroidota > Myroides)
Projected from a reference pathway through KEGG orthologs, so not all of it need apply to this organism.
Class: Metabolism > Xenobiotics biodegradation and metabolism

[Reactions]
- Anthranilate => Anthraniloyl-CoA. ATP + Anthranilate + CoA <=> AMP + Diphosphate + Anthraniloyl-CoA (R00982, EC 6.2.1.32). Catalysed by 2-aminobenzoate-CoA ligase: P3875_08075.
- Anthraniloyl-CoA => 2-Amino-5-oxocyclohex-1-enecarbonyl-CoA. Anthraniloyl-CoA + Oxygen + 2 NADH + 2 H+ <=> 2-Amino-5-oxocyclohex-1-enecarbonyl-CoA + H2O + 2 NAD+ (R03998, EC 1.14.13.40). Catalysed by anthraniloyl-CoA monooxygenase: P3875_08070.
- Anthraniloyl-CoA => 2-Amino-5-oxocyclohex-1-enecarbonyl-CoA. Anthraniloyl-CoA + Oxygen + 2 NADPH + 2 H+ <=> 2-Amino-5-oxocyclohex-1-enecarbonyl-CoA + H2O + 2 NADP+ (R03999, EC 1.14.13.40). Catalysed by anthraniloyl-CoA monooxygenase: P3875_08070.
- Benzonitrile => Benzoate. Benzonitrile + 2 H2O <=> Benzoate + Ammonia (R05591, EC 3.5.5.1). Catalysed by nitrilase: P3875_08090.
